One subsystem of AGORA2 Salmonella enterica subsp enterica serovar Agona str 13 E 05, a genome-scale metabolic model of Salmonella enterica subsp enterica serovar Agona str 13 E 05, version 2.01: 3 reactions and 2 genes.

1. 3-Hydroxy-OPC4-CoA :NAD+ Oxidoreductase
   3-Hydroxy-OPC4-CoA + Nicotinamide adenine dinucleotide <=> 3-Oxo-OPC4-CoA + proton + Nicotinamide adenine dinucleotide - reduced  (cytosol)
   Genes: SA13_RS26045 or SA13_RS07705

2. 3-Hydroxy-OPC6-CoA:NAD+ Oxidoreductase
   3-Hydroxy-OPC6-CoA + Nicotinamide adenine dinucleotide <=> 3-Oxo-OPC6-CoA + proton + Nicotinamide adenine dinucleotide - reduced  (cytosol)
   Genes: SA13_RS07705 or SA13_RS26045

3. 3-Hydroxy-OPC8-CoA:NAD+ Oxidoreductase
   3-Hydroxy-OPC8-CoA + Nicotinamide adenine dinucleotide <=> 3-Oxo-OPC8-CoA + proton + Nicotinamide adenine dinucleotide - reduced  (cytosol)
   Genes: SA13_RS26045 or SA13_RS07705

Subsystem: Fatty acid biosynthesis